One subsystem of Listeria_monocytogenes_J0161_FSL_R2_499 (opencobra/cobratoolbox), a genome-scale metabolic model of Listeria monocytogenes J0161: 164 reactions and 19 genes.

reaction | equation | compartment | EC | gene rule | PMID
14-methyl-hexa-decanoyl-ACP[acyl-carrier-protein] transferase | CoA + 14-methyl-hexa-decanoyl-ACP <=> acyl carrier protein + fa12coa,Anteiso-C17:0 CoA Anteisoheptadecanoyl-CoA | cytosol | - | 393130.11.peg.1855 | -
2-methylbutanoyl-CoA[acyl-carrier-protein] transferase | 2-methylbutanoyl-CoA(4-) + acyl carrier protein <=> CoA + 2-methylbutanoyl-ACP,2-methylbutyryl-ACP | cytosol | - | 393130.11.peg.1855 | -
12-methyl-tetra-decanoyl-ACP[acyl-carrier-protein] transferase | CoA + 12-methyl-tetra-decanoyl-ACP <=> acyl carrier protein + fa4coa,Anteiso-C15:0 CoA Anteisopentadecanoyl-CoA | cytosol | - | 393130.11.peg.1855 | -
2-methylpropionyl-CoA[acyl-carrier-protein] transferase | acyl carrier protein + isobutyryl-CoA(4-) <=> CoA + 2-methylpropionyl-ACP,isobutyryl-ACP | cytosol | - | 393130.11.peg.1855 | -
14-methyl-pentadecanoyl-ACP[acyl-carrier-protein] transferase | CoA + 14-methyl-pentadecanoyl-ACP <=> acyl carrier protein + fa6coa,Iso-C16:0 CoA Isohexadecanoyl-CoA | cytosol | - | 393130.11.peg.1855 | -
15-methyl-hexa-decanoyl-ACP[acyl-carrier-protein] transferase | CoA + 15-methyl-hexa-decanoyl-ACP <=> acyl carrier protein + fa11coa, Iso-C17:0 CoA Isoheptadecanoyl-CoA | cytosol | - | 393130.11.peg.1855 | -
13-methyl-tetra-decanoyl-ACP[acyl-carrier-protein] transferase | CoA + 13-methyl-tetra-decanoyl-ACP <=> acyl carrier protein + fa3coa,Iso-C15:0 CoA Isopentadecanoyl-CoA | cytosol | - | 393130.11.peg.1855 | -
12-methyl-tridecanoyl-ACP[acyl-carrier-protein] transferase | CoA + 12-methyl-tridecanoyl-ACP <=> acyl carrier protein + fa1coa,Iso-C14:0 CoA Isotetradecanoyl-CoA | cytosol | - | 393130.11.peg.1855 | -
3-methylbutanoyl-CoA[acyl-carrier-protein] transferase | acyl carrier protein + Isovaleryl-CoA <=> CoA + 3-methylbutanoyl-ACP,isovaleryl-ACP | cytosol | - | 393130.11.peg.1855 | -
hexadecanoyl-ACP[acyl-carrier-protein] transferase | CoA + Palmitoyl-ACP (n-C16:0ACP) <=> acyl carrier protein + Palmitoyl-CoA (n-C16:0CoA) | cytosol | - | 393130.11.peg.1855 | -
stearyl-ACP[acyl-carrier-protein] transferase | CoA + Octadecanoyl-ACP (n-C18:0ACP) <=> acyl carrier protein + Stearoyl-CoA (n-C18:0CoA) | cytosol | - | 393130.11.peg.1855 | -
tetradecanoyl-ACP[acyl-carrier-protein] transferase | CoA + Myristoyl-ACP (n-C14:0ACP) <=> acyl carrier protein + Tetradecanoyl-CoA (n-C14:0CoA) | cytosol | - | 393130.11.peg.1855 | -
myristoyl-1-acylglycerol-3-phosphate O-acyltransferase | Tetradecanoyl-CoA (n-C14:0CoA) + 1-tetradecanoyl-sn-glycerol 3-phosphate => CoA + 1,2-ditetradecanoyl-sn-glycerol 3-phosphate | cytosol | - | 393130.11.peg.1694 | -
CDP-diacylglycerol synthetase (n-C14:0) | H+ + 1,2-ditetradecanoyl-sn-glycerol 3-phosphate + CTP => Diphosphate + CDP-1,2-ditetradecanoylglycerol | cytosol | 2.7.7.41 | 393130.11.peg.1361 | -
Phosphatidylglycerol synthase (n-C14:0) | CDP-1,2-ditetradecanoylglycerol + Glycerol 3-phosphate => H+ + CMP + Phosphatidylglycerophosphate (ditetradecanoyl, n-C14:0) | cytosol | - | 393130.11.peg.1440 | -
Phosphatidylserine syntase (n-C14:0) | CDP-1,2-ditetradecanoylglycerol + L-serine => H+ + CMP + phosphatidylserine (ditetradecanoyl, n-C14:0) | cytosol | - | - | -
Phosphatidylserine decarboxylase (n-C14:0) | H+ + phosphatidylserine (ditetradecanoyl, n-C14:0) => CO2 + phosphatidylethanolamine (ditetradecanoyl, n-C14:0) | cytosol | - | - | -
stearoyl-1-acylglycerol-3-phosphate O-acyltransferase | Stearoyl-CoA (n-C18:0CoA) + 1-octadecanoyl-sn-glycerol 3-phosphate => CoA + 1,2-dioctadecanoyl-sn-glycerol 3-phosphate | cytosol | - | 393130.11.peg.1694 | -
CDP-diacylglycerol synthetase (n-C18:0) | H+ + 1,2-dioctadecanoyl-sn-glycerol 3-phosphate + CTP => Diphosphate + CDP-1,2-dioctadecanoylglycerol | cytosol | 2.7.7.41 | 393130.11.peg.1361 | -
Phosphatidylglycerol synthase (n-C18:0) | CDP-1,2-dioctadecanoylglycerol + Glycerol 3-phosphate => H+ + CMP + Phosphatidylglycerophosphate (dioctadecanoyl, n-C18:0) | cytosol | 2.7.8.5 | 393130.11.peg.1440 | -
phosphatidylglycerol phosphate phosphatase (n-C18:0) | H2O + Phosphatidylglycerophosphate (dioctadecanoyl, n-C18:0) => phosphate + Phosphatidylglycerol (dioctadecanoyl, n-C18:0) | cytosol | 3.1.3.27 | - | -
stearoyl-cardiolipin synthase | 2 Phosphatidylglycerol (dioctadecanoyl, n-C18:0) <=> Glycerol + cardiolipin (tetraoctadecanoyl, n-C18:0) | cytosol | - | 393130.11.peg.8 or 393130.11.peg.2566 | -
myristoyl-cardiolipin synthase | 2 Phosphatidylglycerol (ditetradecanoyl, n-C14:0) <=> Glycerol + cardiolipin (tetratetradecanoyl, n-C14:0) | cytosol | - | 393130.11.peg.8 or 393130.11.peg.2566 | -
palmitoyl-cardiolipin synthase | 2 Phosphatidylglycerol (dihexadecanoyl, n-C16:0) <=> Glycerol + cardiolipin (tetrahexadecanoyl, n-C16:0) | cytosol | - | 393130.11.peg.8 or 393130.11.peg.2566 | -
anteisopentadecanoyl-cardiolipin synthase | 2 Phosphatidylglycerol (12-methyl-tetradecanoyl, anteiso-C15) <=> Glycerol + cardiolipin (12-methyl-tetradecanoyl, anteiso-C15) | cytosol | - | 393130.11.peg.8 or 393130.11.peg.2566 | -
anteisoheptadecanoyl-cardiolipin synthase | 2 Phosphatidylglycerol (14-methyl-hexadecanoyl, anteiso-C17) <=> Glycerol + cardiolipin (14-methyl-hexadecanoyl, anteiso-C17) | cytosol | - | 393130.11.peg.8 or 393130.11.peg.2566 | -
isotetradecanoyl-cardiolipin synthase | 2 Phosphatidylglycerol (12-methyltridecanoyl, iso-C14) <=> Glycerol + cardiolipin (12-methyl-tridecanoyl, iso-C14) | cytosol | - | 393130.11.peg.8 or 393130.11.peg.2566 | -
isopentadecanoyl-cardiolipin synthase | 2 Phosphatidylglycerol (13-methyltetradecanoyl, iso-C15) <=> Glycerol + cardiolipin (13-methyl-tetradecanoyl, iso-C15) | cytosol | - | 393130.11.peg.8 or 393130.11.peg.2566 | -
isohexadecanoyl-cardiolipin synthase | 2 Phosphatidylglycerol (14-methylpentadecanoyl, iso-C16) <=> Glycerol + cardiolipin (14-methyl-pentadecanoyl, iso-C16) | cytosol | - | 393130.11.peg.8 or 393130.11.peg.2566 | -
isoheptadecanoyl-cardiolipin synthase | 2 Phosphatidylglycerol (15-methyl-hexadecanoyl, iso-C17) <=> Glycerol + cardiolipin (15-methyl-hexadecanoyl, iso-C17) | cytosol | - | 393130.11.peg.8 or 393130.11.peg.2566 | -
Glycerol dehydrogenase | NAD+ + Glycerol => H+ + NADH + glycerone | cytosol | 1.1.1.6 | 393130.11.peg.1782 | -
glycerol kinase | ATP + Glycerol => H+ + ADP + Glycerol 3-phosphate | cytosol | 2.7.1.30 | 393130.11.peg.1585 | -
glycerol-3-phosphate acyltransferase (C12:0) | Dodecanoyl-ACP (n-C12:0ACP) + Glycerol 3-phosphate => acyl carrier protein + 1-acyl-sn-glycerol 3-phosphate(2-) | cytosol | 2.3.1.15 | 393130.11.peg.1328 and (393130.11.peg.1856 or 393130.11.peg.1857) | -
1-tetradecanoyl-sn-glycerol 3-phosphate O-acyltransferase (n-C12:0) | Dodecanoyl-ACP (n-C12:0ACP) + 1-acyl-sn-glycerol 3-phosphate(2-) => acyl carrier protein + 1,2-didodecanoyl-sn-glycerol 3-phosphate | cytosol | 2.3.1.51 | 393130.11.peg.1694 | -
CDP-diacylglycerol synthetase (n-C12:0) | H+ + CTP + 1,2-didodecanoyl-sn-glycerol 3-phosphate => Diphosphate + CDP-1,2-didodecanoylglycerol | cytosol | 2.7.7.41 | 393130.11.peg.1361 | -
Phosphatidylglycerol synthase (n-C12:0) | CDP-1,2-didodecanoylglycerol + Glycerol 3-phosphate => H+ + CMP + Phosphatidylglycerophosphate (didodecanoyl, n-C12:0) | cytosol | 2.7.8.5 | 393130.11.peg.1440 | -
Phosphatidylserine syntase (n-C12:0) | CDP-1,2-didodecanoylglycerol + L-serine => H+ + CMP + phosphatidylserine (didodecanoyl, n-C12:0) | cytosol | 2.7.8.8 | - | -
Phosphatidylserine decarboxylase (n-C12:0) | H+ + phosphatidylserine (didodecanoyl, n-C12:0) => CO2 + phosphatidylethanolamine (didodecanoyl, n-C12:0) | cytosol | 4.1.1.65 | - | -
Lysophospholipase L1 (2-acylglycerophosphotidate, n-C12:0) | H2O + 1-acyl-sn-glycerol 3-phosphate(2-) => H+ + laurate + Glycerol 3-phosphate | cytosol | - | 393130.11.peg.1303 | -
glycerol-3-phosphate acyltransferase (C14:0) | Myristoyl-ACP (n-C14:0ACP) + Glycerol 3-phosphate => acyl carrier protein + 1-tetradecanoyl-sn-glycerol 3-phosphate | cytosol | 2.3.1.15 | 393130.11.peg.1328 and (393130.11.peg.1856 or 393130.11.peg.1857) | -
1-tetradecanoyl-sn-glycerol 3-phosphate O-acyltransferase (n-C14:0) | Myristoyl-ACP (n-C14:0ACP) + 1-tetradecanoyl-sn-glycerol 3-phosphate => acyl carrier protein + 1,2-ditetradecanoyl-sn-glycerol 3-phosphate | cytosol | 2.3.1.51 | 393130.11.peg.1694 | -
Lysophospholipase L1 (2-acylglycerophosphotidate, n-C14:0) | H2O + 1-tetradecanoyl-sn-glycerol 3-phosphate => H+ + tetradecanoate (n-C14:0) + Glycerol 3-phosphate | cytosol | - | 393130.11.peg.1303 | -
glycerol-3-phosphate acyltransferase (C14:1) | cis-tetradec-7-enoyl-[acyl-carrier protein] (n-C14:1) + Glycerol 3-phosphate => acyl carrier protein + 1-tetradec-7-enoyl-sn-glycerol 3-phosphate | cytosol | 2.3.1.15 | 393130.11.peg.1328 and (393130.11.peg.1856 or 393130.11.peg.1857) | -
1-tetradec-7-enoyl-sn-glycerol 3-phosphate O-acyltransferase (n-C14:1) | 1-tetradec-7-enoyl-sn-glycerol 3-phosphate + cis-tetradec-7-enoyl-[acyl-carrier protein] (n-C14:1) => acyl carrier protein + 1,2-ditetradec-7-enoyl-sn-glycerol 3-phosphate | cytosol | 2.3.1.51 | 393130.11.peg.1694 | -
CDP-diacylglycerol synthetase (n-C14:1) | H+ + CTP + 1,2-ditetradec-7-enoyl-sn-glycerol 3-phosphate => Diphosphate + CDP-1,2-ditetradec-7-enoylglycerol | cytosol | 2.7.7.41 | 393130.11.peg.1361 | -
Phosphatidylglycerol synthase (n-C14:1) | CDP-1,2-ditetradec-7-enoylglycerol + Glycerol 3-phosphate => H+ + CMP + Phosphatidylglycerophosphate (ditetradec-7-enoyl, n-C14:1) | cytosol | - | 393130.11.peg.1440 | -
Lysophospholipase L1 (2-acylglycerophosphotidate, n-C14:1) | H2O + 1-tetradec-7-enoyl-sn-glycerol 3-phosphate => H+ + Glycerol 3-phosphate + tetradecenoate (n-C14:1) | cytosol | - | 393130.11.peg.1303 | -
glycerol-3-phosphate acyltransferase (C16:0) | Palmitoyl-ACP (n-C16:0ACP) + Glycerol 3-phosphate => acyl carrier protein + 1-hexadecanoyl-sn-glycerol 3-phosphate | cytosol | 2.3.1.15 | 393130.11.peg.1328 and (393130.11.peg.1856 or 393130.11.peg.1857) | -
palmitoyl-1-acylglycerol-3-phosphate O-acyltransferase | Palmitoyl-CoA (n-C16:0CoA) + 1-hexadecanoyl-sn-glycerol 3-phosphate => CoA + 1,2-dihexadecanoyl-sn-glycerol 3-phosphate | cytosol | - | 393130.11.peg.1694 | -
CDP-diacylglycerol synthetase (n-C16:0) | H+ + 1,2-dihexadecanoyl-sn-glycerol 3-phosphate + CTP => Diphosphate + CDP-1,2-dihexadecanoylglycerol | cytosol | 2.7.7.41 | 393130.11.peg.1361 | -
Phosphatidylglycerol synthase (n-C16:0) | CDP-1,2-dihexadecanoylglycerol + Glycerol 3-phosphate => H+ + CMP + Phosphatidylglycerophosphate (dihexadecanoyl, n-C16:0) | cytosol | 2.7.8.5 | 393130.11.peg.1440 | -
Phosphatidylserine syntase (n-C16:0) | CDP-1,2-dihexadecanoylglycerol + L-serine => H+ + CMP + phosphatidylserine (dihexadecanoyl, n-C16:0) | cytosol | 2.7.8.8 | - | -
Phosphatidylserine decarboxylase (n-C16:0) | H+ + phosphatidylserine (dihexadecanoyl, n-C16:0) => CO2 + phosphatidylethanolamine (dihexadecanoyl, n-C16:0) | cytosol | 4.1.1.65 | - | -
1-hexadecanoyl-sn-glycerol 3-phosphate O-acyltransferase (n-C16:0) | Palmitoyl-ACP (n-C16:0ACP) + 1-hexadecanoyl-sn-glycerol 3-phosphate => acyl carrier protein + 1,2-dihexadecanoyl-sn-glycerol 3-phosphate | cytosol | 2.3.1.51 | 393130.11.peg.1694 | -
Lysophospholipase L1 (2-acylglycerophosphotidate, n-C16:0) | H2O + 1-hexadecanoyl-sn-glycerol 3-phosphate => H+ + Hexadecanoate (n-C16:0) + Glycerol 3-phosphate | cytosol | - | 393130.11.peg.1303 | -
glycerol-3-phosphate acyltransferase (C16:1) | cis-hexadec-9-enoyl-[acyl-carrier protein] (n-C16:1) + Glycerol 3-phosphate => acyl carrier protein + 1-hexadec-9-enoyl-sn-glycerol 3-phosphate | cytosol | 2.3.1.15 | 393130.11.peg.1328 and (393130.11.peg.1856 or 393130.11.peg.1857) | -
1-hexadec-7-enoyl-sn-glycerol 3-phosphate O-acyltransferase (n-C16:1) | 1-hexadec-9-enoyl-sn-glycerol 3-phosphate + cis-hexadec-9-enoyl-[acyl-carrier protein] (n-C16:1) => acyl carrier protein + 1,2-dihexadec-9-enoyl-sn-glycerol 3-phosphate | cytosol | 2.3.1.51 | 393130.11.peg.1694 | -
CDP-diacylglycerol synthetase (n-C16:1) | H+ + CTP + 1,2-dihexadec-9-enoyl-sn-glycerol 3-phosphate => Diphosphate + CDP-1,2-dihexadec-9-enoylglycerol | cytosol | 2.7.7.41 | 393130.11.peg.1361 | -
Phosphatidylglycerol synthase (n-C16:1) | CDP-1,2-dihexadec-9-enoylglycerol + Glycerol 3-phosphate => H+ + CMP + Phosphatidylglycerophosphate (dihexadec-9-enoyl, n-C16:1) | cytosol | 2.7.8.5 | 393130.11.peg.1440 | -
Lysophospholipase L1 (2-acylglycerophosphotidate, n-C16:1) | H2O + 1-hexadec-9-enoyl-sn-glycerol 3-phosphate => H+ + Hexadecenoate (n-C16:1) + Glycerol 3-phosphate | cytosol | - | 393130.11.peg.1303 | -
glycerol-3-phosphate acyltransferase (C18:0) | Octadecanoyl-ACP (n-C18:0ACP) + Glycerol 3-phosphate => acyl carrier protein + 1-octadecanoyl-sn-glycerol 3-phosphate | cytosol | 2.3.1.15 | 393130.11.peg.1328 and (393130.11.peg.1856 or 393130.11.peg.1857) | -
1-octadecanoyl-sn-glycerol 3-phosphate O-acyltransferase (n-C18:0) | 1-octadecanoyl-sn-glycerol 3-phosphate + Octadecanoyl-ACP (n-C18:0ACP) => acyl carrier protein + 1,2-dioctadecanoyl-sn-glycerol 3-phosphate | cytosol | 2.3.1.51 | 393130.11.peg.1694 | -
Phosphatidate phosphatase (n-C18:0) | H2O + 1,2-dioctadecanoyl-sn-glycerol 3-phosphate => 1,2-Diacyl-sn-glycerol (dioctadecanoyl, n-C18:0) + phosphate | cytosol | - | - | -
diacylglycerol kinase (n-C18:0) | 1,2-Diacyl-sn-glycerol (dioctadecanoyl, n-C18:0) + ATP => H+ + ADP + 1,2-dioctadecanoyl-sn-glycerol 3-phosphate | cytosol | - | 393130.11.peg.1509 | -
Lysophospholipase L1 (2-acylglycerophosphotidate, n-C18:0) | H2O + 1-octadecanoyl-sn-glycerol 3-phosphate => H+ + octadecanoate (n-C18:0) + Glycerol 3-phosphate | cytosol | - | 393130.11.peg.1303 | -
glycerol-3-phosphate acyltransferase (C18:1) | cis-octadec-11-enoyl-[acyl-carrier protein] (n-C18:1) + Glycerol 3-phosphate => acyl carrier protein + 1-octadec-11-enoyl-sn-glycerol 3-phosphate | cytosol | 2.3.1.15 | 393130.11.peg.1328 and (393130.11.peg.1856 or 393130.11.peg.1857) | -
1-octadec-7-enoyl-sn-glycerol 3-phosphate O-acyltransferase (n-C18:1) | 1-octadec-11-enoyl-sn-glycerol 3-phosphate + cis-octadec-11-enoyl-[acyl-carrier protein] (n-C18:1) => acyl carrier protein + 1,2-dioctadec-11-enoyl-sn-glycerol 3-phosphate | cytosol | 2.3.1.51 | 393130.11.peg.1694 | -
CDP-diacylglycerol synthetase (n-C18:1) | H+ + CTP + 1,2-dioctadec-11-enoyl-sn-glycerol 3-phosphate => Diphosphate + CDP-1,2-dioctadec-11-enoylglycerol | cytosol | 2.7.7.41 | 393130.11.peg.1361 | -
Phosphatidylglycerol synthase (n-C18:1) | CDP-1,2-dioctadec-11-enoylglycerol + Glycerol 3-phosphate => H+ + CMP + Phosphatidylglycerophosphate (dioctadec-11-enoyl, n-C18:1) | cytosol | 2.7.8.5 | 393130.11.peg.1440 | -
Lysophospholipase L1 (2-acylglycerophosphotidate, n-C18:1) | H2O + 1-octadec-11-enoyl-sn-glycerol 3-phosphate => H+ + octadecenoate (n-C18:1) + Glycerol 3-phosphate | cytosol | - | 393130.11.peg.1303 | -
anteisopentadecanoyl-glycerol-3-phosphate O-acyltransferase | H+ + fa4coa,Anteiso-C15:0 CoA Anteisopentadecanoyl-CoA + Glycerol 3-phosphate => CoA + 1-anteisopentadecanoyl-sn-glycerol 3-phosphate (12-methyl-tetradecanoyl, anteiso-C15) | cytosol | - | 393130.11.peg.1328 and (393130.11.peg.1856 or 393130.11.peg.1857) | -
anteisopentadecanoyl-1-acylglycerol-3-phosphate O-acyltransferase | 1-anteisopentadecanoyl-sn-glycerol 3-phosphate (12-methyl-tetradecanoyl, anteiso-C15) + fa4coa,Anteiso-C15:0 CoA Anteisopentadecanoyl-CoA => H+ + CoA + 1,2-dianteisopentadecanoyl-sn-glycerol 3-phosphate (12-methyl-tetradecanoyl, anteiso-C15) | cytosol | - | 393130.11.peg.1694 | -
anteisopentadecanoyl-phosphatidate cytidylyltransferase | H+ + 1,2-dianteisopentadecanoyl-sn-glycerol 3-phosphate (12-methyl-tetradecanoyl, anteiso-C15) + CTP => Diphosphate + CDP-1,2-dianteisopentadecanoylglycerol (12-methyl-tetradecanoyl, anteiso-C15) | cytosol | - | 393130.11.peg.1361 | -
anteisopentadecanoyl-CDPdiacylglycerolsn-glycerol-3-phosphate 3-phosphatidyltransferase | CDP-1,2-dianteisopentadecanoylglycerol (12-methyl-tetradecanoyl, anteiso-C15) + Glycerol 3-phosphate => H+ + CMP + Phosphatidylglycerophosphate (12-methyl-tetradecanoyl, anteiso-C15) | cytosol | - | 393130.11.peg.1440 | -
anteisoheptadecanoyl-glycerol-3-phosphate O-acyltransferase | fa12coa,Anteiso-C17:0 CoA Anteisoheptadecanoyl-CoA + Glycerol 3-phosphate => CoA + 1-anteisoheptadecanoyl-sn-glycerol 3-phosphate (14-methyl-hexadecanoyl, anteiso-C17) | cytosol | - | 393130.11.peg.1328 and (393130.11.peg.1856 or 393130.11.peg.1857) | -
anteisoheptadecanoyl-1-acylglycerol-3-phosphate O-acyltransferase | 1-anteisoheptadecanoyl-sn-glycerol 3-phosphate (14-methyl-hexadecanoyl, anteiso-C17) + fa12coa,Anteiso-C17:0 CoA Anteisoheptadecanoyl-CoA => CoA + 1,2-dianteisoheptadecanoyl-sn-glycerol 3-phosphate (14-methyl-hexadecanoyl, anteiso-C17) | cytosol | - | 393130.11.peg.1694 | -
anteisoheptadecanoyl-phosphatidate cytidylyltransferase | H+ + 1,2-dianteisoheptadecanoyl-sn-glycerol 3-phosphate (14-methyl-hexadecanoyl, anteiso-C17) + CTP => Diphosphate + CDP-1,2-dianteisoheptadecanoylglycerol (14-methyl-hexadecanoyl, anteiso-C17) | cytosol | - | 393130.11.peg.1361 | -
anteisoheptadecanoyl-CDPdiacylglycerolsn-glycerol-3-phosphate 3-phosphatidyltransferase | CDP-1,2-dianteisoheptadecanoylglycerol (14-methyl-hexadecanoyl, anteiso-C17) + Glycerol 3-phosphate => H+ + CMP + Phosphatidylglycerophosphate (14-methyl-hexadecanoyl, anteiso-C17) | cytosol | - | 393130.11.peg.1440 | -
anteisoheptadecanoyl-Phosphatidylglycerophosphate phosphohydrolase | H2O + Phosphatidylglycerophosphate (14-methyl-hexadecanoyl, anteiso-C17) => phosphate + Phosphatidylglycerol (14-methyl-hexadecanoyl, anteiso-C17) | cytosol | - | - | -
anteisoheptadecanoyl-CDPdiacylglycerol-serine O-phosphatidyltransferase | CDP-1,2-dianteisoheptadecanoylglycerol (14-methyl-hexadecanoyl, anteiso-C17) + L-serine => H+ + CMP + Phosphatidylserine (14-methyl-hexadecanoyl, anteiso-C17) | cytosol | - | - | -
anteisoheptadecanoyl-phosphatidylserine decarboxylase | H+ + Phosphatidylserine (14-methyl-hexadecanoyl, anteiso-C17) => CO2 + Phosphatidylethanolamine (14-methyl-hexadecanoyl, anteiso-C17) | cytosol | - | - | -
anteisoheptadecanoyl-phosphatidic acid phosphatase | H2O + 1,2-dianteisoheptadecanoyl-sn-glycerol 3-phosphate (14-methyl-hexadecanoyl, anteiso-C17) => phosphate + 1,2-Dianteisoheptadecanoyl-sn-glycerol | cytosol | - | - | -
anteisoheptadecanoyl-UDP-glucosyltransferase (monoglucosyl) | UDPglucose + 1,2-Dianteisoheptadecanoyl-sn-glycerol <=> H+ + UDP + Monoglucosyl-1,2 dianteisoheptadecanoylglycerol | cytosol | - | - | -
anteisoheptadecanoyl-UDP-glucosyltransferase (diglucosyl) | UDPglucose + Monoglucosyl-1,2 dianteisoheptadecanoylglycerol <=> H+ + UDP + Diglucosyl-1,2 dianteisoheptadecanoylglycerol | cytosol | - | - | -
anteisoheptadecanoyl-Diacylglycerol kinase | ATP + 1,2-Dianteisoheptadecanoyl-sn-glycerol => H+ + ADP + 1,2-dianteisoheptadecanoyl-sn-glycerol 3-phosphate (14-methyl-hexadecanoyl, anteiso-C17) | cytosol | - | 393130.11.peg.1509 | -
isotetradecanoyl-glycerol-3-phosphate O-acyltransferase | H+ + fa1coa,Iso-C14:0 CoA Isotetradecanoyl-CoA + Glycerol 3-phosphate => CoA + 1-isotetradecanoyl-sn-glycerol 3-phosphate (12-methyl-tridecanoyl, iso-C14) | cytosol | - | 393130.11.peg.1328 and (393130.11.peg.1856 or 393130.11.peg.1857) | -
isotetradecanoyl-1-acylglycerol-3-phosphate O-acyltransferase | fa1coa,Iso-C14:0 CoA Isotetradecanoyl-CoA + 1-isotetradecanoyl-sn-glycerol 3-phosphate (12-methyl-tridecanoyl, iso-C14) => H+ + CoA + 1,2-diisotetradecanoyl-sn-glycerol 3-phosphate (12-methyl-tridecanoyl, iso-C14) | cytosol | - | 393130.11.peg.1694 | -
isotetradecanoyl-phosphatidate cytidylyltransferase | H+ + 1,2-diisotetradecanoyl-sn-glycerol 3-phosphate (12-methyl-tridecanoyl, iso-C14) + CTP => Diphosphate + CDP-1,2-diisotetradecanoylglycerol (12-methyl-tridecanoyl, iso-C14) | cytosol | - | 393130.11.peg.1361 | -
isotetradecanoyl-CDPdiacylglycerolsn-glycerol-3-phosphate 3-phosphatidyltransferase | CDP-1,2-diisotetradecanoylglycerol (12-methyl-tridecanoyl, iso-C14) + Glycerol 3-phosphate => H+ + CMP + Phosphatidylglycerophosphate (12-methyltridecanoyl, iso-C14) | cytosol | - | 393130.11.peg.1440 | -
isopentadecanoyl-glycerol-3-phosphate O-acyltransferase | H+ + fa3coa,Iso-C15:0 CoA Isopentadecanoyl-CoA + Glycerol 3-phosphate => CoA + 1-isopentadecanoyl-sn-glycerol 3-phosphate (13-methyl-tetradecanoyl, iso-C15) | cytosol | - | 393130.11.peg.1328 and (393130.11.peg.1856 or 393130.11.peg.1857) | -
isopentadecanoyl-1-acylglycerol-3-phosphate O-acyltransferase | fa3coa,Iso-C15:0 CoA Isopentadecanoyl-CoA + 1-isopentadecanoyl-sn-glycerol 3-phosphate (13-methyl-tetradecanoyl, iso-C15) => H+ + CoA + 1,2-diisopentadecanoyl-sn-glycerol 3-phosphate (13-methyl-tetradecanoyl, iso-C15) | cytosol | - | 393130.11.peg.1694 | -
isopentadecanoyl-phosphatidate cytidylyltransferase | H+ + 1,2-diisopentadecanoyl-sn-glycerol 3-phosphate (13-methyl-tetradecanoyl, iso-C15) + CTP => Diphosphate + CDP-1,2-diisopentadecanoylglycerol (13-methyl-tetradecanoyl, iso-C15) | cytosol | - | 393130.11.peg.1361 | -
isopentadecanoyl-CDPdiacylglycerolsn-glycerol-3-phosphate 3-phosphatidyltransferase | CDP-1,2-diisopentadecanoylglycerol (13-methyl-tetradecanoyl, iso-C15) + Glycerol 3-phosphate => H+ + CMP + Phosphatidylglycerophosphate (13-methyltetradecanoyl, iso-C15) | cytosol | - | 393130.11.peg.1440 | -
isohexadecanoyl-glycerol-3-phosphate O-acyltransferase | H+ + fa6coa,Iso-C16:0 CoA Isohexadecanoyl-CoA + Glycerol 3-phosphate => CoA + 1-isohexadecanoyl-sn-glycerol 3-phosphate (14-methyl-pentadecanoyl, iso-C16) | cytosol | - | 393130.11.peg.1328 and (393130.11.peg.1856 or 393130.11.peg.1857) | -
isohexadecanoyl-1-acylglycerol-3-phosphate O-acyltransferase | fa6coa,Iso-C16:0 CoA Isohexadecanoyl-CoA + 1-isohexadecanoyl-sn-glycerol 3-phosphate (14-methyl-pentadecanoyl, iso-C16) => H+ + CoA + 1,2-diisohexadecanoyl-sn-glycerol 3-phosphate (14-methyl-pentadecanoyl, iso-C16) | cytosol | - | 393130.11.peg.1694 | -
isohexadecanoyl-phosphatidate cytidylyltransferase | H+ + 1,2-diisohexadecanoyl-sn-glycerol 3-phosphate (14-methyl-pentadecanoyl, iso-C16) + CTP => Diphosphate + CDP-1,2-diisohexadecanoylglycerol (14-methyl-pentadecanoyl, iso-C16) | cytosol | - | 393130.11.peg.1361 | -
isohexadecanoyl-CDPdiacylglycerolsn-glycerol-3-phosphate 3-phosphatidyltransferase | CDP-1,2-diisohexadecanoylglycerol (14-methyl-pentadecanoyl, iso-C16) + Glycerol 3-phosphate => H+ + CMP + Phosphatidylglycerophosphate (14-methylpentadecanoyl, iso-C16) | cytosol | - | 393130.11.peg.1440 | -
isoheptadecanoyl-glycerol-3-phosphate O-acyltransferase | fa11coa, Iso-C17:0 CoA Isoheptadecanoyl-CoA + Glycerol 3-phosphate => CoA + 1-isoheptadecanoyl-sn-glycerol 3-phosphate (15-methyl-hexadecanoyl, iso-C17) | cytosol | - | 393130.11.peg.1328 and (393130.11.peg.1856 or 393130.11.peg.1857) | -
isoheptadecanoyl-1-acylglycerol-3-phosphate O-acyltransferase | fa11coa, Iso-C17:0 CoA Isoheptadecanoyl-CoA + 1-isoheptadecanoyl-sn-glycerol 3-phosphate (15-methyl-hexadecanoyl, iso-C17) => CoA + 1,2-diisoheptadecanoyl-sn-glycerol 3-phosphate (15-methyl-hexadecanoyl, iso-C17) | cytosol | - | 393130.11.peg.1694 | -
isoheptadecanoyl-phosphatidate cytidylyltransferase | H+ + 1,2-diisoheptadecanoyl-sn-glycerol 3-phosphate (15-methyl-hexadecanoyl, iso-C17) + CTP => Diphosphate + CDP-1,2-diisoheptadecanoylglycerol (15-methyl-hexadecanoyl, iso-C17) | cytosol | - | 393130.11.peg.1361 | -
isoheptadecanoyl-CDPdiacylglycerolsn-glycerol-3-phosphate 3-phosphatidyltransferase | CDP-1,2-diisoheptadecanoylglycerol (15-methyl-hexadecanoyl, iso-C17) + Glycerol 3-phosphate => H+ + CMP + Phosphatidylglycerophosphate (15-methyl-hexadecanoyl, iso-C17) | cytosol | - | 393130.11.peg.1440 | -
isoheptadecanoyl-Phosphatidylglycerophosphate phosphohydrolase | H2O + Phosphatidylglycerophosphate (15-methyl-hexadecanoyl, iso-C17) => phosphate + Phosphatidylglycerol (15-methyl-hexadecanoyl, iso-C17) | cytosol | - | - | -
isoheptadecanoyl-CDPdiacylglycerol-serine O-phosphatidyltransferase | CDP-1,2-diisoheptadecanoylglycerol (15-methyl-hexadecanoyl, iso-C17) + L-serine => H+ + CMP + Phosphatidylserine (15-methyl-hexadecanoyl, iso-C17) | cytosol | - | - | -
isoheptadecanoyl-phosphatidylserine decarboxylase | H+ + Phosphatidylserine (15-methyl-hexadecanoyl, iso-C17) => CO2 + Phosphatidylethanolamine (15-methyl-hexadecanoyl, iso-C17) | cytosol | - | - | -
isoheptadecanoyl-phosphatidic acid phosphatase | H2O + 1,2-diisoheptadecanoyl-sn-glycerol 3-phosphate (15-methyl-hexadecanoyl, iso-C17) => phosphate + 1,2-Diisoheptadecanoyl-sn-glycerol | cytosol | - | - | -
isoheptadecanoyl-Diacylglycerol kinase | ATP + 1,2-Diisoheptadecanoyl-sn-glycerol => H+ + ADP + 1,2-diisoheptadecanoyl-sn-glycerol 3-phosphate (15-methyl-hexadecanoyl, iso-C17) | cytosol | - | 393130.11.peg.1509 | -
glycerol-3-phosphate cytidylyltransferase | H+ + CTP + Glycerol 3-phosphate => Diphosphate + CDPglycerol | cytosol | 2.7.7.39 | 393130.11.peg.1145 | -
glycerol-3-phosphate dehydrogenase (NAD) | NAD+ + Glycerol 3-phosphate <=> H+ + NADH + Dihydroxyacetone phosphate | cytosol | 1.1.1.8, 1.1.1.94 | 393130.11.peg.1985 | -
glycerol-3-phosphate dehydrogenase (NADP) | NADP+ + Glycerol 3-phosphate <=> H+ + NADPH + Dihydroxyacetone phosphate | cytosol | 1.1.1.94 | 393130.11.peg.1985 | -
glycerol 3 phosphate dehydrogenase FAD | FAD + Glycerol 3-phosphate <=> FADH2 + Dihydroxyacetone phosphate | cytosol | - | 393130.11.peg.1337 | -
glycerol-3-phosphate dehydrogenase (ubiquinone-8) | Ubiquinone-8 + Glycerol 3-phosphate => Ubiquinol-8 + Dihydroxyacetone phosphate | cytosol | - | 393130.11.peg.1337 | -
glycerol-3-phosphate dehydrogenase (menaquinone-8) | Menaquinone 8 + Glycerol 3-phosphate => Menaquinol 8 + Dihydroxyacetone phosphate | cytosol | - | 393130.11.peg.1337 | -
glycerol-3-phosphate dehydrogenase (demethylmenaquinone-8) | 2-Demethylmenaquinone 8 + Glycerol 3-phosphate => Dihydroxyacetone phosphate + 2-Demethylmenaquinol 8 | cytosol | 1.1.99.5 | 393130.11.peg.1337 | -
Phosphatidylserine syntase (n-C18:0) | CDP-1,2-dioctadecanoylglycerol + L-serine => H+ + CMP + phosphatidylserine (dioctadecanoyl, n-C18:0) | cytosol | 2.7.8.8 | - | -
Phosphatidylserine decarboxylase (n-C18:0) | H+ + phosphatidylserine (dioctadecanoyl, n-C18:0) => CO2 + phosphatidylethanolamine (dioctadecanoyl, n-C18:0) | cytosol | 4.1.1.65 | - | -
apolipoprotein N acyl transferase | H2O + Acetyl-CoA + 2,3,4,5-Tetrahydrodipicolinate <=> CoA + N Acetyl L 2 amino 6 oxopimelate | cytosol | - | 393130.11.peg.1064 | -
diacylglycerol kinase (n-C12:0) | ATP + 1,2-Diacyl-sn-glycerol (didodecanoyl, n-C12:0) => H+ + ADP + 1,2-didodecanoyl-sn-glycerol 3-phosphate | cytosol | - | 393130.11.peg.1509 | -
diacylglycerol kinase (n-C14:0) | ATP + 1,2-Diacyl-sn-glycerol (ditetradecanoyl, n-C14:0) => H+ + ADP + 1,2-ditetradecanoyl-sn-glycerol 3-phosphate | cytosol | - | 393130.11.peg.1509 | -
diacylglycerol kinase (n-C14:1) | ATP + 1,2-Diacyl-sn-glycerol (ditetradec-7-enoyl, n-C14:1) => H+ + ADP + 1,2-ditetradec-7-enoyl-sn-glycerol 3-phosphate | cytosol | - | 393130.11.peg.1509 | -
diacylglycerol kinase (n-C16:0) | ATP + 1,2-Diacyl-sn-glycerol (dihexadecanoyl, n-C16:0) => H+ + ADP + 1,2-dihexadecanoyl-sn-glycerol 3-phosphate | cytosol | 2.7.1.107 | 393130.11.peg.1509 | -
diacylglycerol kinase (n-C16:1) | ATP + 1,2-Diacyl-sn-glycerol (dihexadec-9-enoyl, n-C16:1) => H+ + ADP + 1,2-dihexadec-9-enoyl-sn-glycerol 3-phosphate | cytosol | - | 393130.11.peg.1509 | -
diacylglycerol kinase (n-C18:1) | ATP + 1,2-Diacyl-sn-glycerol (dioctadec-11-enoyl, n-C18:1) => H+ + ADP + 1,2-dioctadec-11-enoyl-sn-glycerol 3-phosphate | cytosol | - | 393130.11.peg.1509 | -
Glycerophosphodiester phosphodiesterase (Glycerophosphocholine) | H2O + sn-Glycero-3-phosphocholine => H+ + Choline + Glycerol 3-phosphate | cytosol | 3.1.4.2, 3.1.4.46 | 393130.11.peg.659 or 393130.11.peg.1336 | -
anteisopentadecanoyl-Diacylglycerol kinase | ATP + 1,2-Dianteisopentadecanoyl-sn-glycerol => H+ + ADP + 1,2-dianteisopentadecanoyl-sn-glycerol 3-phosphate (12-methyl-tetradecanoyl, anteiso-C15) | cytosol | - | 393130.11.peg.1509 | -
isohexadecanoyl-Diacylglycerol kinase | ATP + 1,2-Diisohexadecanoyl-sn-glycerol => H+ + ADP + 1,2-diisohexadecanoyl-sn-glycerol 3-phosphate (14-methyl-pentadecanoyl, iso-C16) | cytosol | - | 393130.11.peg.1509 | -
isopentadecanoyl-Diacylglycerol kinase | ATP + 1,2-Diisopentadecanoyl-sn-glycerol => H+ + ADP + 1,2-diisopentadecanoyl-sn-glycerol 3-phosphate (13-methyl-tetradecanoyl, iso-C15) | cytosol | - | 393130.11.peg.1509 | -
isotetradecanoyl-Diacylglycerol kinase | ATP + 1,2-Diisotetradecanoyl-sn-glycerol => H+ + ADP + 1,2-diisotetradecanoyl-sn-glycerol 3-phosphate (12-methyl-tridecanoyl, iso-C14) | cytosol | - | 393130.11.peg.1509 | -
Lysophospholipase L1 (2-acylglycerophosphoethanolamine, n-C12:0) | H2O + 1-Acyl-sn-glycero-3-phosphoethanolamine (n-C12:0) => H+ + laurate + sn-Glycero-3-phosphoethanolamine | cytosol | - | 393130.11.peg.1303 | -
Glycerophosphodiester phosphodiesterase (Glycerophosphoethanolamine) | H2O + sn-Glycero-3-phosphoethanolamine => H+ + Ethanolamine + Glycerol 3-phosphate | cytosol | 3.1.4.2, 3.1.4.46 | 393130.11.peg.659 or 393130.11.peg.1336 | -
Lysophospholipase L1 (2-acylglycerophosphoethanolamine, n-C14:0) | H2O + 1-Acyl-sn-glycero-3-phosphoethanolamine (n-C14:0) => H+ + tetradecanoate (n-C14:0) + sn-Glycero-3-phosphoethanolamine | cytosol | - | 393130.11.peg.1303 | -
Lysophospholipase L1 (2-acylglycerophosphoethanolamine, n-C14:1) | H2O + 1-Acyl-sn-glycero-3-phosphoethanolamine (n-C14:1) => H+ + sn-Glycero-3-phosphoethanolamine + tetradecenoate (n-C14:1) | cytosol | - | 393130.11.peg.1303 | -
Lysophospholipase L1 (2-acylglycerophosphoethanolamine, n-C16:0) | H2O + 1-Acyl-sn-glycero-3-phosphoethanolamine (n-C16:0) => H+ + Hexadecanoate (n-C16:0) + sn-Glycero-3-phosphoethanolamine | cytosol | - | 393130.11.peg.1303 | -
Lysophospholipase L1 (2-acylglycerophosphoethanolamine, n-C16:1) | H2O + 1-Acyl-sn-glycero-3-phosphoethanolamine (n-C16:1) => H+ + Hexadecenoate (n-C16:1) + sn-Glycero-3-phosphoethanolamine | cytosol | - | 393130.11.peg.1303 | -
Lysophospholipase L1 (2-acylglycerophosphoethanolamine, n-C18:0) | H2O + 1-Acyl-sn-glycero-3-phosphoethanolamine (n-C18:0) => H+ + octadecanoate (n-C18:0) + sn-Glycero-3-phosphoethanolamine | cytosol | - | 393130.11.peg.1303 | -
Lysophospholipase L1 (2-acylglycerophosphoethanolamine, n-C18:1) | H2O + 1-Acyl-sn-glycero-3-phosphoethanolamine (n-C18:1) => H+ + octadecenoate (n-C18:1) + sn-Glycero-3-phosphoethanolamine | cytosol | - | 393130.11.peg.1303 | -
Lysophospholipase L1 (2-acylglycerophosphoglycerol, n-C12:0) | H2O + 1-Acyl-sn-glycero-3-phosphoglycerol (n-C12:0) => H+ + laurate + Glycerophosphoglycerol | cytosol | - | 393130.11.peg.1303 | -
Glycerophosphodiester phosphodiesterase (Glycerophosphoglycerol) | H2O + Glycerophosphoglycerol => H+ + Glycerol + Glycerol 3-phosphate | cytosol | 3.1.4.46 | 393130.11.peg.659 or 393130.11.peg.1336 | -
Lysophospholipase L1 (2-acylglycerophosphoglycerol, n-C14:0) | H2O + 1-Acyl-sn-glycero-3-phosphoglycerol (n-C14:0) => H+ + tetradecanoate (n-C14:0) + Glycerophosphoglycerol | cytosol | - | 393130.11.peg.1303 | -
Lysophospholipase L1 (2-acylglycerophosphoglycerol, n-C14:1) | H2O + 1-Acyl-sn-glycero-3-phosphoglycerol (n-C14:1) => H+ + Glycerophosphoglycerol + tetradecenoate (n-C14:1) | cytosol | - | 393130.11.peg.1303 | -
Lysophospholipase L1 (2-acylglycerophosphoglycerol, n-C16:0) | H2O + 1-Acyl-sn-glycero-3-phosphoglycerol (n-C16:0) => H+ + Hexadecanoate (n-C16:0) + Glycerophosphoglycerol | cytosol | - | 393130.11.peg.1303 | -
Lysophospholipase L1 (2-acylglycerophosphoglycerol, n-C16:1) | H2O + 1-Acyl-sn-glycero-3-phosphoglycerol (n-C16:1) => H+ + Hexadecenoate (n-C16:1) + Glycerophosphoglycerol | cytosol | - | 393130.11.peg.1303 | -
Lysophospholipase L1 (2-acylglycerophosphoglycerol, n-C18:0) | H2O + 1-Acyl-sn-glycero-3-phosphoglycerol (n-C18:0) => H+ + octadecanoate (n-C18:0) + Glycerophosphoglycerol | cytosol | - | 393130.11.peg.1303 | -
Lysophospholipase L1 (2-acylglycerophosphoglycerol, n-C18:1) | H2O + 1-Acyl-sn-glycero-3-phosphoglycerol (n-C18:1) => H+ + octadecenoate (n-C18:1) + Glycerophosphoglycerol | cytosol | - | 393130.11.peg.1303 | -
Lysophospholipase L2 (2-acylglycerophosphotidate, n-C12:0) | H2O + 2-dodecanoyl-sn-glycerol 3-phosphate => 2 H+ + laurate + Glycerol 3-phosphate | cytosol | 3.1.1.5 | 393130.11.peg.1303 | -
Lysophospholipase L2 (2-acylglycerophosphotidate, n-C14:0) | H2O + 2-tetradecanoyl-sn-glycerol 3-phosphate => 2 H+ + tetradecanoate (n-C14:0) + Glycerol 3-phosphate | cytosol | 3.1.1.5 | 393130.11.peg.1303 | -
Lysophospholipase L2 (2-acylglycerophosphotidate, n-C14:1) | H2O + 2-tetradec-7-enoyl-sn-glycerol 3-phosphate => 2 H+ + Glycerol 3-phosphate + tetradecenoate (n-C14:1) | cytosol | 3.1.1.5 | 393130.11.peg.1303 | -
Lysophospholipase L2 (2-acylglycerophosphotidate, n-C16:0) | H2O + 2-hexadecanoyl-sn-glycerol 3-phosphate => 2 H+ + Hexadecanoate (n-C16:0) + Glycerol 3-phosphate | cytosol | 3.1.1.5 | 393130.11.peg.1303 | -
Lysophospholipase L2 (2-acylglycerophosphotidate, n-C16:1) | H2O + 2-hexadec-9-enoyl-sn-glycerol 3-phosphate => 2 H+ + Hexadecenoate (n-C16:1) + Glycerol 3-phosphate | cytosol | - | 393130.11.peg.1303 | -
Lysophospholipase L2 (2-acylglycerophosphotidate, n-C18:0) | H2O + 2-octadecanoyl-sn-glycerol 3-phosphate => 2 H+ + octadecanoate (n-C18:0) + Glycerol 3-phosphate | cytosol | 3.1.1.5 | 393130.11.peg.1303 | -
Lysophospholipase L2 (2-acylglycerophosphotidate, n-C18:1) | H2O + 2-octadec-11-enoyl-sn-glycerol 3-phosphate => 2 H+ + octadecenoate (n-C18:1) + Glycerol 3-phosphate | cytosol | - | 393130.11.peg.1303 | -
Lysophospholipase L2 (2-acylglycerophosphoethanolamine, n-C12:0) | H2O + 2-Acyl-sn-glycero-3-phosphoethanolamine (n-C12:0) => H+ + laurate + sn-Glycero-3-phosphoethanolamine | cytosol | - | 393130.11.peg.1303 | -
Lysophospholipase L2 (2-acylglycerophosphoethanolamine, n-C14:0) | H2O + 2-Acyl-sn-glycero-3-phosphoethanolamine (n-C14:0) => H+ + tetradecanoate (n-C14:0) + sn-Glycero-3-phosphoethanolamine | cytosol | - | 393130.11.peg.1303 | -
Lysophospholipase L2 (2-acylglycerophosphoethanolamine, n-C14:1) | H2O + 2-Acyl-sn-glycero-3-phosphoethanolamine (n-C14:1) => H+ + sn-Glycero-3-phosphoethanolamine + tetradecenoate (n-C14:1) | cytosol | - | 393130.11.peg.1303 | -
Lysophospholipase L2 (2-acylglycerophosphoethanolamine, n-C16:0) | H2O + 2-Acyl-sn-glycero-3-phosphoethanolamine (n-C16:0) => H+ + Hexadecanoate (n-C16:0) + sn-Glycero-3-phosphoethanolamine | cytosol | 3.1.1.5 | 393130.11.peg.1303 | -
Lysophospholipase L2 (2-acylglycerophosphoethanolamine, n-C16:1) | H2O + 2-Acyl-sn-glycero-3-phosphoethanolamine (n-C16:1) => H+ + Hexadecenoate (n-C16:1) + sn-Glycero-3-phosphoethanolamine | cytosol | - | 393130.11.peg.1303 | -
Lysophospholipase L2 (2-acylglycerophosphoethanolamine, n-C18:0) | H2O + 2-Acyl-sn-glycero-3-phosphoethanolamine (n-C18:0) => H+ + octadecanoate (n-C18:0) + sn-Glycero-3-phosphoethanolamine | cytosol | 3.1.1.5 | 393130.11.peg.1303 | -
Lysophospholipase L2 (2-acylglycerophosphoethanolamine, n-C18:1) | H2O + 2-Acyl-sn-glycero-3-phosphoethanolamine (n-C18:1) => H+ + octadecenoate (n-C18:1) + sn-Glycero-3-phosphoethanolamine | cytosol | - | 393130.11.peg.1303 | -
Lysophospholipase L2 (2-acylglycerophosphoglycerol, n-C12:0) | H2O + 2-Acyl-sn-glycero-3-phosphoglycerol (n-C12:0) => H+ + laurate + Glycerophosphoglycerol | cytosol | - | 393130.11.peg.1303 | -
Lysophospholipase L2 (2-acylglycerophosphoglycerol, n-C14:0) | H2O + 2-Acyl-sn-glycero-3-phosphoglycerol (n-C14:0) => H+ + tetradecanoate (n-C14:0) + Glycerophosphoglycerol | cytosol | - | 393130.11.peg.1303 | -
Lysophospholipase L2 (2-acylglycerophosphoglycerol, n-C14:1) | H2O + 2-Acyl-sn-glycero-3-phosphoglycerol (n-C14:1) => H+ + Glycerophosphoglycerol + tetradecenoate (n-C14:1) | cytosol | - | 393130.11.peg.1303 | -
Lysophospholipase L2 (2-acylglycerophosphoglycerol, n-C16:0) | H2O + 2-Acyl-sn-glycero-3-phosphoglycerol (n-C16:0) => H+ + Hexadecanoate (n-C16:0) + Glycerophosphoglycerol | cytosol | - | 393130.11.peg.1303 | -
Lysophospholipase L2 (2-acylglycerophosphoglycerol, n-C16:1) | H2O + 2-Acyl-sn-glycero-3-phosphoglycerol (n-C16:1) => H+ + Hexadecenoate (n-C16:1) + Glycerophosphoglycerol | cytosol | - | 393130.11.peg.1303 | -
Lysophospholipase L2 (2-acylglycerophosphoglycerol, n-C18:0) | H2O + 2-Acyl-sn-glycero-3-phosphoglycerol (n-C18:0) => H+ + octadecanoate (n-C18:0) + Glycerophosphoglycerol | cytosol | - | 393130.11.peg.1303 | -
Lysophospholipase L2 (2-acylglycerophosphoglycerol, n-C18:1) | H2O + 2-Acyl-sn-glycero-3-phosphoglycerol (n-C18:1) => H+ + octadecenoate (n-C18:1) + Glycerophosphoglycerol | cytosol | - | 393130.11.peg.1303 | -

Subsystem: Glycerophospholipid metabolism